SRR9206466.asm1 (Gibbons-Lab/2021_microbiome_course_data): Cofactor and Prosthetic Group Metabolism
Organism: an organism or community that the file does not name
17 reactions and 21 genes.
The model file names no subsystems; reactions are grouped by the subsystem or pathway that their identifiers have in BiGG, VMH, KEGG or MetaCyc, so a group may be only a fragment of its pathway.

reaction | equation | compartment | EC | gene rule | PMID
GTP cyclohydrolase II | GTP + 3 H2O -> 2 5 Diamino 6 hydroxy 4 5 phosphoribosylamino pyrimidine + Formate + 2 H+ + Diphosphate | cytosol | - | k141_1177_144 | -
ATP:GTP 3'-diphosphotransferase | ATP + GTP -> AMP + Guanosine 3'-diphosphate 5'-triphosphate + H+ | cytosol | 2.7.6.5 | k141_1177_93 | -
Nicotinamide ribonucleotide phosphohydrolase | H2O + NMN -> Phosphate + N Ribosylnicotinamide | cytosol | - | k141_951_96 | -
Purine-nucleoside phosphorylase | Phosphate + N Ribosylnicotinamide <-> Nicotinamide + Alpha-D-Ribose 1-phosphate + H+ | cytosol | - | k141_923_23 | -
Nucleotide phosphatase | Nicotinate D-ribonucleoside + Phosphate <-> Nicotinate + Alpha-D-Ribose 1-phosphate + H+ | cytosol | - | k141_923_23 | -
Pantothenate synthase | Beta-Alanine + ATP + (R)-Pantoate -> AMP + (R)-Pantothenate + Diphosphate + H+ | cytosol | - | k141_1125_178 | -
Phosphopantothenate-cysteine ligase | D-4'-Phosphopantothenate + CTP + L-Cysteine -> N-((R)-4-Phosphopantothenoyl)-L-cysteine + CMP + Diphosphate + H+ | cytosol | - | k141_951_47 | -
Riboflavin synthase | 4-(1-D-Ribitylamino)-5-aminouracil + 3,4-dihydroxy-2-butanone 4-phosphate -> 6,7-Dimethyl-8-(1-D-ribityl)lumazine + 2 H2O + Phosphate | cytosol | - | k141_951_134 | -
Staphyloferrin A Mediated Iron Acquisition | Fe2+ + Staphyloferrin A <-> Iron bound extracellular staphyloferrin A | extracellular space | - | k141_946_2 | -
Staphyloferrin B Mediated Iron Acquisition | Fe2+ + Staphyloferrin B <-> Iron bound extracellular staphyloferrin B | extracellular space | - | k141_946_2 | -
Superoxide dismutase | 2 Superoxide anion + 2 H+ -> Hydrogen peroxide + O2 | cytosol | - | k141_951_4 | -
Hydrogen peroxide reductase (thioredoxin) | Hydrogen peroxide + Reduced thioredoxin -> 2 H2O + Oxidized thioredoxin | cytosol | 1.11.1.15, 1.11.1.16 | k141_1154_41 or k141_1177_136 or k141_923_36 or (k141_1154_41 and k141_923_36) or (k141_1154_41 and k141_992_198) or (k141_1177_136 and k141_923_36) or (k141_1177_96 and k141_923_36) or (k141_1154_40 and k141_1154_41 and k141_923_36) | -
Glycine-cleavage complex | GcvH N6-(lipoyl)lysine + Glycine + H+ -> CO2 + S-Aminomethyldihydrolipoylprotein (gcvH) | cytosol | - | k141_951_37 and k141_951_98 | -
Glycine cleavage complex | S-Aminomethyldihydrolipoylprotein (gcvH) + 5,6,7,8-Tetrahydrofolate -> Dihydrolipolprotein (gcvH) + 5,10-Methylenetetrahydrofolate + Ammonium | cytosol | - | k141_1172_18 and k141_951_37 | -
Glycine-cleavage complex | Dihydrolipolprotein (gcvH) + Nicotinamide adenine dinucleotide <-> GcvH N6-(lipoyl)lysine + H+ + Nicotinamide adenine dinucleotide - reduced | cytosol | - | k141_1177_117 and k141_951_37 | -
GcvH-L complex ADP ribosylation | N-Lipoyl gcvh-L protein + Nicotinamide adenine dinucleotide -> N-Lipoyl ADP-ribose gcvh-L protein + Nicotinamide | cytosol | - | k141_104_2 | -
GcvH-L complex reverse ADP ribosylation | N-Lipoyl ADP-ribose gcvh-L protein + H2O -> ADPribose + N-Lipoyl gcvh-L protein + H+ | cytosol | - | k141_104_3 | -

Genes: k141_951_37, k141_951_98, k141_1172_18, k141_1177_117, k141_104_2, k141_104_3, k141_1177_144, k141_1177_93, k141_951_96, k141_923_23, k141_1125_178, k141_951_47, k141_951_134, k141_946_2, k141_951_4, k141_1154_41, k141_1177_136, k141_923_36, k141_992_198, k141_1177_96, k141_1154_40